One subsystem of Rectum.out.p_ctg.gfa.seq.fa.len.circular.fa.047 (ParkinsonLab/ChickenGIT_modeling), a genome-scale metabolic model of an organism or community that the file does not name: 3 reactions and 1 gene.

- H+ + NADH + Maleylacetate -> NAD + 3-Oxoadipate in the cytosol. 3-oxoadipate:NAD+ oxidoreductase (EC 1.3.1.32), encoded by Rectum_out_p_ctg_gfa_seq_fa_len_circular_1582658_1584088. KEGG R02988; MetaNetX MNXR107871.
- H+ + NADPH + Maleylacetate -> NADP + 3-Oxoadipate in the cytosol. 3-oxoadipate:NADP+ oxidoreductase (EC 1.3.1.32), encoded by Rectum_out_p_ctg_gfa_seq_fa_len_circular_1582658_1584088. KEGG R02989; MetaNetX MNXR107872.
- H+ + NADH + 5-Methylmaleylacetate -> NAD + 2-Methyl-3-oxoadipate in the cytosol. maleylacetate reductase (EC 1.3.1.32), encoded by Rectum_out_p_ctg_gfa_seq_fa_len_circular_1582658_1584088.

Subsystem: 4-nitrophenol degradation II